bin26.mdl (vicru93/Community-scale-metabolic-modelling-in-AD): Terpenoid backbone biosynthesis
Organism: an organism or community that the file does not name
11 reactions and 10 genes.
The model file names no subsystems; reactions are grouped by the subsystem or pathway that their identifiers have in BiGG, VMH, KEGG or MetaCyc, so a group may be only a fragment of its pathway.

- NADPH + H+ + 1-Hydroxy-2-methyl-2-butenyl 4-diphosphate => H2O + NADP + DMAPP in the cytosol. dimethyallyl diphosphate:NADP+ oxidoreductase (EC 1.17.1.2), encoded by bin26.fa_assembly.RAST.CDS.1846_mRNA and bin26.fa_assembly.RAST.CDS.1846. KEGG R07219; MetaNetX MNXR97525.
- Isopentenyldiphosphate + DMAPP => Geranyldiphosphate + PPi + H+ in the cytosol. Dimethylallyl-diphosphate:isopentenyl-diphosphate (EC 2.5.1.1), no gene assigned. Rhea 22411; KEGG R01658; MetaNetX MNXR97512.
- Isopentenyldiphosphate + Geranyldiphosphate => PPi + H+ + Farnesyldiphosphate in the cytosol. Geranyl-diphosphate:isopentenyl-diphosphate geranyltrans-transferase (EC 2.5.1.10), no gene assigned. Rhea 19364; KEGG R02003; MetaNetX MNXR99634.
- Isopentenyldiphosphate + Farnesyldiphosphate => PPi + H+ + Geranylgeranyl diphosphate in the cytosol. trans,trans-Farnesyl-diphosphate:isopentenyl-diphosphate farnesyltranstransferase (EC 2.5.1.29), encoded by bin26.fa_assembly.RAST.CDS.1425 and bin26.fa_assembly.RAST.CDS.1425_mRNA. Rhea 17654, 17656; KEGG R02061; MetaNetX MNXR99650.
- NADP + 2-C-methyl-D-erythritol4-phosphate <=> NADPH + H+ + 1-deoxy-D-xylulose5-phosphate in the cytosol. 1-Deoxy-D-xylulose-5-phosphate isomeroreductase (EC 1.1.1.267), encoded by bin26.fa_assembly.RAST.CDS.844_mRNA and bin26.fa_assembly.RAST.CDS.844. Rhea 13720; KEGG R05688; MetaNetX MNXR97830.
- NADH + H+ + 1-Hydroxy-2-methyl-2-butenyl 4-diphosphate => H2O + NAD + DMAPP in the cytosol. 1-hydroxy-2-methyl-2-(E)-butenyl 4-diphosphate reductase (dmpp) (EC 1.17.1.2), encoded by (bin26.fa_assembly.RAST.CDS.1846_mRNA and bin26.fa_assembly.RAST.CDS.1846) or bin26.fa_assembly.RAST.CDS.1846. Rhea 24828, 24827; KEGG R08210; MetaNetX MNXR97524, MNXR111778.
- NADH + H+ + 1-Hydroxy-2-methyl-2-butenyl 4-diphosphate => H2O + NAD + Isopentenyldiphosphate in the cytosol. isopentenyl-diphosphate:NAD+ oxidoreductase (EC 1.17.1.2), encoded by bin26.fa_assembly.RAST.CDS.1846_mRNA and bin26.fa_assembly.RAST.CDS.1846. Rhea 24490; KEGG R08209; MetaNetX MNXR100874.
- NADPH + H+ + 1-Hydroxy-2-methyl-2-butenyl 4-diphosphate => H2O + NADP + Isopentenyldiphosphate in the cytosol. isopentenyl-diphosphate:NAD(P)+ oxidoreductase (EC 1.17.1.2), encoded by (bin26.fa_assembly.RAST.CDS.1846_mRNA and bin26.fa_assembly.RAST.CDS.1846) or bin26.fa_assembly.RAST.CDS.1846. Rhea 24491; KEGG R05884; MetaNetX MNXR100810, MNXR109914.
- CTP + 2-C-methyl-D-erythritol4-phosphate => PPi + 4--cytidine5-diphospho-2-C-methyl-D-erythritol in the cytosol. CTP: 2-C-Methyl-D-erythritol 4-phosphate cytidylyltransferase (EC 2.7.7.60), no gene assigned. Rhea 13432; KEGG R05633; MetaNetX MNXR96807.
- ATP + 4--cytidine5-diphospho-2-C-methyl-D-erythritol => ADP + H+ + 2-phospho-4--cytidine5-diphospho-2-C-methyl-D-erythritol in the cytosol. ATP:4-(Cytidine 5'-diphospho)-2-C-methyl-D-erythritol 2-phosphotransferase (EC 2.7.1.148), encoded by bin26.fa_assembly.RAST.CDS.1959 and bin26.fa_assembly.RAST.CDS.1959_mRNA. Rhea 18440, 18438; KEGG R05634; MetaNetX MNXR96558.
- 2-phospho-4--cytidine5-diphospho-2-C-methyl-D-erythritol <=> CMP + 2-C-methyl-D-erythritol2-4-cyclodiphosphate in the cytosol. 2-Phospho-4-(cytidine 5'-diphospho)-2-C-methyl-D-erythritol CMP-lyase (cyclizing) (EC 4.6.1.12), encoded by bin26.fa_assembly.RAST.CDS.443 and bin26.fa_assembly.RAST.CDS.443_mRNA. Rhea 23865, 23867; KEGG R05637; MetaNetX MNXR101424.

Genes: bin26.fa_assembly.RAST.CDS.1846_mRNA, bin26.fa_assembly.RAST.CDS.1846, bin26.fa_assembly.RAST.CDS.1425, bin26.fa_assembly.RAST.CDS.1425_mRNA, bin26.fa_assembly.RAST.CDS.844_mRNA, bin26.fa_assembly.RAST.CDS.844, bin26.fa_assembly.RAST.CDS.443, bin26.fa_assembly.RAST.CDS.443_mRNA, bin26.fa_assembly.RAST.CDS.1959, bin26.fa_assembly.RAST.CDS.1959_mRNA